RAW264_7_finalmodel (mabouelkheirdepauw/modelwithlactateandacetate): Propanoate Metabolism
Organism: Mus musculus
4 reactions and 8 genes.

1. 2 HydroxybutyrateNAD oxidoreductase, EC 1.1.1.27
   2-Hydroxybutyrate + NAD+ <=> 2-Oxobutanoate + H+ + NADH  (cytoplasm)
   Genes: (Ldhal6b) or (Ldhc) or (Uevld) or (Ldhb and Ldha) or (Ldha) or (S0001) or (Ldhb) or (Ldhc)

2. Acetoacetyl-CoA:acetate CoA-transferase, EC 6.2.1.16
   Acetoacetate + ATP + CoA <=> Acetoacetyl-CoA + AMP + Diphosphate  (cytoplasm)
   Genes: Aacs

3. Acetoacetate decarboxylation (irreversible), mitochondrial, EC 4.1.1.4
   Acetoacetate + H+ => Acetone + CO2  (mitochondrion)

4. Methylmalonate-semialdehyde dehydrogenase (acylating), EC 1.2.1, 1.2.1.18, 1.2.1.27
   CoA + Malonate semialdehyde + NAD+ => Acetyl-CoA + CO2 + NADH  (mitochondrion)
   Genes: Aldh6a1